Metabolic pathways - Proteus penneri (part 4 of 8)
KEGG pathway ppee01100
Organism: Proteus penneri (Prokaryotes > Bacteria > Enterobacteria > Proteus)
The steps and any description are KEGG's general ones. This genome's genes are matched to them by orthology.
Only part of this genome's gene assignments is listed here.

Und-P-alpha-L-Ara4N biosynthesis, UDP-Glc => UDP-L-Ara4FN => Und-P-alpha-L-Ara4N (module M00761, complete in this genome)
3) UDP-L-Ara4O <=> UDP-L-Ara4N. UDP-L-Ara4O + L-Glutamate <=> UDP-L-Ara4N + 2-Oxoglutarate (R07659, EC 2.6.1.87). Catalysed by UDP-4-amino-4-deoxy-L-arabinose-oxoglutarate aminotransferase: arnB (I6G31_01870).
4) UDP-L-Ara4N <=> UDP-L-Ara4FN. 10-Formyltetrahydrofolate + UDP-L-Ara4N <=> Tetrahydrofolate + UDP-L-Ara4FN (R07660, EC 2.1.2.13). Catalysed by UDP-4-amino-4-deoxy-L-arabinose formyltransferase / UDP-glucuronic acid dehydrogenase (UDP-4-keto-hexauronic acid decarboxylating): arnA.
5) UDP-L-Ara4FN <=> Undecaprenyl phosphate alpha-L-Ara4FN. UDP-L-Ara4FN + di-trans,poly-cis-Undecaprenyl phosphate <=> Undecaprenyl phosphate alpha-L-Ara4FN + UDP (R07661, EC 2.4.2.53). Catalysed by undecaprenyl-phosphate 4-deoxy-4-formamido-L-arabinose transferase: arnC (I6G31_01865).
6) Undecaprenyl phosphate alpha-L-Ara4FN <=> Undecaprenyl phosphate alpha-L-Ara4N. Reaction R07662.

Molybdenum cofactor biosynthesis, GTP => molybdenum cofactor (module M00880, complete in this genome)
1) GTP <=> (8S)-3',8-Cyclo-7,8-dihydroguanosine 5'-triphosphate. GTP + S-Adenosyl-L-methionine + Reduced acceptor <=> (8S)-3',8-Cyclo-7,8-dihydroguanosine 5'-triphosphate + 5'-Deoxyadenosine + L-Methionine + Acceptor (R09394, EC 4.1.99.22). Catalysed by GTP 3',8-cyclase: moaA (I6G31_04030).
2) (8S)-3',8-Cyclo-7,8-dihydroguanosine 5'-triphosphate <=> Precursor Z. (8S)-3',8-Cyclo-7,8-dihydroguanosine 5'-triphosphate + H2O <=> Precursor Z + Diphosphate (R11372, EC 4.6.1.17). Catalysed by cyclic pyranopterin monophosphate synthase: moaC (I6G31_04025).
3) Precursor Z <=> Molybdopterin. Precursor Z + 2 Thiocarboxy-[sulfur-carrier protein] <=> Molybdopterin + 2 Sulfur-carrier protein (R09395, EC 2.8.1.12). Catalysed by molybdopterin synthase catalytic subunit: moaE (I6G31_04015).
4) Molybdopterin <=> Adenylated molybdopterin. ATP + Molybdopterin <=> Diphosphate + Adenylated molybdopterin (R09726, EC 2.7.7.75). Catalysed by molybdopterin adenylyltransferase: mog (I6G31_06440).
5) Adenylated molybdopterin <=> Molybdoenzyme molybdenum cofactor. Adenylated molybdopterin + Molybdate <=> Molybdoenzyme molybdenum cofactor + AMP + H2O (R09735, EC 2.10.1.1). Catalysed by molybdopterin molybdotransferase: moeA (I6G31_03890).

Adenine ribonucleotide biosynthesis, IMP => ADP,ATP (module M00049, complete in this genome)
1) IMP <=> N6-(1,2-Dicarboxyethyl)-AMP. GTP + IMP + L-Aspartate <=> GDP + Orthophosphate + N6-(1,2-Dicarboxyethyl)-AMP (R01135, EC 6.3.4.4). Catalysed by adenylosuccinate synthase: I6G31_08130.
2) N6-(1,2-Dicarboxyethyl)-AMP <=> AMP. N6-(1,2-Dicarboxyethyl)-AMP <=> Fumarate + AMP (R01083, EC 4.3.2.2). Catalysed by adenylosuccinate lyase: purB, I6G31_10230.
3) AMP <=> ADP. ATP + AMP <=> 2 ADP (R00127, EC 2.7.4.3). Catalysed by adenylate kinase: adk (I6G31_13480).
4) ADP <=> ATP. ATP + NDP <=> ADP + Nucleoside triphosphate (R00331, EC 2.7.4.6). Catalysed by nucleoside-diphosphate kinase: ndk.

CMP-KDO biosynthesis, ribulose-5P => CMP-KDO (module M00063, complete in this genome)
1) D-Ribulose 5-phosphate <=> D-Arabinose 5-phosphate. D-Arabinose 5-phosphate <=> D-Ribulose 5-phosphate (R01530, EC 5.3.1.13). Catalysed by arabinose-5-phosphate isomerase: kdsD (I6G31_06795).
2) D-Arabinose 5-phosphate <=> 3-Deoxy-D-manno-octulosonate 8-phosphate. 3-Deoxy-D-manno-octulosonate 8-phosphate + Orthophosphate <=> Phosphoenolpyruvate + D-Arabinose 5-phosphate + H2O (R03254, EC 2.5.1.55). Catalysed by 2-dehydro-3-deoxyphosphooctonate aldolase (KDO 8-P synthase): kdsA (I6G31_00220).
3) 3-Deoxy-D-manno-octulosonate 8-phosphate <=> 3-Deoxy-D-manno-octulosonate. 3-Deoxy-D-manno-octulosonate 8-phosphate + H2O <=> 3-Deoxy-D-manno-octulosonate + Orthophosphate (R03350, EC 3.1.3.45). Catalysed by 3-deoxy-D-manno-octulosonate 8-phosphate phosphatase (KDO 8-P phosphatase): kdsC (I6G31_06800).
4) 3-Deoxy-D-manno-octulosonate <=> CMP-3-deoxy-D-manno-octulosonate. CTP + 3-Deoxy-D-manno-octulosonate <=> Diphosphate + CMP-3-deoxy-D-manno-octulosonate (R03351, EC 2.7.7.38). Catalysed by 3-deoxy-manno-octulosonate cytidylyltransferase (CMP-KDO synthetase): kdsB (I6G31_03430).

C1-unit interconversion, prokaryotes (module M00140, complete in this genome)
1) Tetrahydrofolate <=> 5,10-Methylenetetrahydrofolate. 5,10-Methylenetetrahydrofolate + Glycine + H2O <=> Tetrahydrofolate + L-Serine (R00945, EC 2.1.2.1). Catalysed by glycine hydroxymethyltransferase: I6G31_15105.
2) 5,10-Methylenetetrahydrofolate <=> 5,10-Methenyltetrahydrofolate. 5,10-Methylenetetrahydrofolate + NADP+ <=> 5,10-Methenyltetrahydrofolate + NADPH (R01220, EC 1.5.1.5). Catalysed by methylenetetrahydrofolate dehydrogenase (NADP+) / methenyltetrahydrofolate cyclohydrolase: folD (I6G31_13640).
3) 5,10-Methenyltetrahydrofolate <=> 10-Formyltetrahydrofolate. 5,10-Methenyltetrahydrofolate + H2O <=> 10-Formyltetrahydrofolate + H+ (R01655, EC 3.5.4.9). Catalysed by methylenetetrahydrofolate dehydrogenase (NADP+) / methenyltetrahydrofolate cyclohydrolase: folD.
4) 10-Formyltetrahydrofolate <=> Tetrahydrofolate. Tetrahydrofolate + Formate + ATP <=> ADP + Orthophosphate + 10-Formyltetrahydrofolate (R00943, EC 6.3.4.3). Catalysed by formate--tetrahydrofolate ligase: I6G31_03690.

Entner-Doudoroff pathway, glucose-6P => glyceraldehyde-3P + pyruvate (module M00008, complete in this genome)
1) beta-D-Glucose 6-phosphate <=> D-Glucono-1,5-lactone 6-phosphate. Reaction R02736 (zwf), as in step 1 of module M00004.
2) D-Glucono-1,5-lactone 6-phosphate <=> 6-Phospho-D-gluconate. Reaction R02035 (pgl), as in step 2 of module M00004.
3) 6-Phospho-D-gluconate <=> 2-Dehydro-3-deoxy-6-phospho-D-gluconate. 6-Phospho-D-gluconate <=> 2-Dehydro-3-deoxy-6-phospho-D-gluconate + H2O (R02036, EC 4.2.1.12). Catalysed by phosphogluconate dehydratase: I6G31_11320.
4) 2-Dehydro-3-deoxy-6-phospho-D-gluconate <=> D-Glyceraldehyde 3-phosphate + Pyruvate (R05605, EC 4.1.2.14). Catalysed by 2-dehydro-3-deoxyphosphogluconate aldolase / (4S)-4-hydroxy-2-oxoglutarate aldolase: I6G31_11315, I6G31_14055.

Glycine cleavage system (module M00621, complete in this genome)
1) Glycine + Lipoylprotein <=> [Protein]-S8-aminomethyldihydrolipoyllysine + CO2 (R03425, EC 1.4.4.2). Catalysed by glycine cleavage system P protein (glycine dehydrogenase): gcvP (I6G31_14600).
2) [Protein]-S8-aminomethyldihydrolipoyllysine + Tetrahydrofolate <=> Dihydrolipoylprotein + 5,10-Methylenetetrahydrofolate + Ammonia (R04125, EC 2.1.2.10). Catalysed by glycine cleavage system T protein (aminomethyltransferase): gcvT (I6G31_14590).
3) Dihydrolipoylprotein <=> Lipoylprotein. Dihydrolipoylprotein + NAD+ <=> Lipoylprotein + NADH + H+ (R03815, EC 1.8.1.4). Catalysed by dihydrolipoyl dehydrogenase: lpdA.
4) From the substrate of step 2: Glycine + Tetrahydrofolate <=> Ammonia + 5,10-Methylenetetrahydrofolate. Glycine + Tetrahydrofolate + NAD+ <=> 5,10-Methylenetetrahydrofolate + Ammonia + CO2 + NADH + H+ (R01221, EC 1.4.1.27). Catalysed by glycine cleavage system P protein (glycine dehydrogenase): gcvP; dihydrolipoyl dehydrogenase: lpdA; glycine cleavage system T protein (aminomethyltransferase): gcvT; glycine cleavage system H protein: gcvH (I6G31_14595).

Galactose degradation, Leloir pathway, galactose => alpha-D-glucose-1P (module M00632, complete in this genome)
1) D-Galactose <=> alpha-D-Galactose (R10619, EC 5.1.3.3). Catalysed by aldose 1-epimerase: galM (I6G31_14765).
2) alpha-D-Galactose <=> alpha-D-Galactose 1-phosphate. ATP + alpha-D-Galactose <=> ADP + alpha-D-Galactose 1-phosphate (R01092, EC 2.7.1.6). Catalysed by galactokinase: galK (I6G31_14760).
3) alpha-D-Galactose 1-phosphate + UDP-glucose <=> UDP-alpha-D-galactose + D-Glucose 1-phosphate. UDP-glucose + alpha-D-Galactose 1-phosphate <=> D-Glucose 1-phosphate + UDP-alpha-D-galactose (R00955, EC 2.7.7.12). Catalysed by UDPglucose--hexose-1-phosphate uridylyltransferase: I6G31_14755.
4) UDP-alpha-D-galactose <=> UDP-glucose. UDP-glucose <=> UDP-alpha-D-galactose (R00291, EC 5.1.3.2). Catalysed by UDP-glucose 4-epimerase: galE (I6G31_14750).

Leucine biosynthesis, 2-oxoisovalerate => 2-oxoisocaproate (module M00432, complete in this genome)
1) 3-Methyl-2-oxobutanoic acid + Acetyl-CoA <=> alpha-Isopropylmalate. alpha-Isopropylmalate + CoA <=> Acetyl-CoA + 3-Methyl-2-oxobutanoic acid + H2O (R01213, EC 2.3.3.13). Catalysed by 2-isopropylmalate synthase: leuA (I6G31_14305).
2) alpha-Isopropylmalate => (2R,3S)-3-Isopropylmalate. alpha-Isopropylmalate <=> 2-Isopropylmaleate + H2O (R03968, EC 4.2.1.33). Catalysed by 3-isopropylmalate/(R)-2-methylmalate dehydratase large subunit: leuC (I6G31_14295); 3-isopropylmalate/(R)-2-methylmalate dehydratase small subunit: leuD (I6G31_14290). Then: (2R,3S)-3-Isopropylmalate <=> 2-Isopropylmaleate + H2O (R04001, EC 4.2.1.33). Catalysed by 3-isopropylmalate/(R)-2-methylmalate dehydratase large subunit: leuC; 3-isopropylmalate/(R)-2-methylmalate dehydratase small subunit: leuD.
3) (2R,3S)-3-Isopropylmalate <=> 4-Methyl-2-oxopentanoate. (2R,3S)-3-Isopropylmalate + NAD+ <=> (2S)-2-Isopropyl-3-oxosuccinate + NADH + H+ (R04426, EC 1.1.1.85). Catalysed by 3-isopropylmalate dehydrogenase: leuB (I6G31_14300). Then: 4-Methyl-2-oxopentanoate + CO2 <=> (2S)-2-Isopropyl-3-oxosuccinate (R01652). Non-enzymatic.

Fatty acid biosynthesis, initiation (module M00082, complete in this genome)
1) Acetyl-CoA <=> Malonyl-CoA. ATP + Acetyl-CoA + HCO3- <=> ADP + Orthophosphate + Malonyl-CoA (R00742, EC 6.4.1.2). Catalysed by acetyl-CoA carboxylase, biotin carboxylase subunit: accC (I6G31_06925); acetyl-CoA carboxylase carboxyl transferase subunit alpha: accA (I6G31_00960), accA (I6G31_13000); acetyl-CoA carboxylase carboxyl transferase subunit beta: accD (I6G31_15930); acetyl-CoA carboxylase biotin carboxyl carrier protein: accB (I6G31_06920); acetyl-CoA/propionyl-CoA/long-chain acyl-CoA carboxylase, biotin carboxylase, biotin carboxyl carrier protein: I6G31_07275.
2) Malonyl-CoA <=> Malonyl-[acyl-carrier protein]. Malonyl-CoA + Acyl-carrier protein <=> CoA + Malonyl-[acyl-carrier protein] (R01626, EC 2.3.1.39). Catalysed by [acyl-carrier-protein] S-malonyltransferase: fabD (I6G31_02870).
3) From the substrate of step 1: Acetyl-CoA <=> Acetyl-[acyl-carrier protein]. Reaction R01624.
4) Acetyl-[acyl-carrier protein] + Malonyl-[acyl-carrier protein] <=> Acetoacetyl-[acp]. Reaction R04355 (fabB, fabF), as in step 1 of module M00083.
* Alternative to steps 3-4: Acetyl-CoA + Malonyl-[acyl-carrier protein] <=> Acetoacetyl-[acp]. Acetyl-CoA + Malonyl-[acyl-carrier protein] <=> Acetoacetyl-[acp] + CoA + CO2 (R10707, EC 2.3.1.180). Catalysed by 3-oxoacyl-[acyl-carrier-protein] synthase III: I6G31_02875.

Glycogen biosynthesis, glucose-1P => glycogen/starch (module M00854, complete in this genome)
1) D-Glucose 1-phosphate <=> UDP-glucose. UTP + D-Glucose 1-phosphate <=> Diphosphate + UDP-glucose (R00289, EC 2.7.7.9). Catalysed by UTP--glucose-1-phosphate uridylyltransferase: galU (I6G31_17440).
2) UDP-glucose <=> Amylose. Reaction R00292.
3) From the substrate of step 1: D-Glucose 1-phosphate <=> ADP-glucose. ATP + D-Glucose 1-phosphate <=> Diphosphate + ADP-glucose (R00948, EC 2.7.7.27). Catalysed by glucose-1-phosphate adenylyltransferase: glgC (I6G31_00860).
4) ADP-glucose <=> Amylose. ADP-glucose + Amylose <=> ADP + Amylose (R02421, EC 2.4.1.21). Catalysed by starch synthase: glgA (I6G31_00855).
5) Amylose <=> Starch (R02110, EC 2.4.1.18). Catalysed by 1,4-alpha-glucan branching enzyme: glgB (I6G31_00870).

Lipoic acid biosynthesis, plants and bacteria, octanoyl-ACP => dihydrolipoyl-E2/H (module M00881, complete in this genome)
1) Octanoyl-[acp] <=> [Lipoyl-carrier protein E2]-N6-octanoyl-L-lysine. Octanoyl-[acp] + Lipoyl-carrier protein E2 <=> [Lipoyl-carrier protein E2]-N6-octanoyl-L-lysine + Acyl-carrier protein (R12427, EC 2.3.1.181). Catalysed by lipoyl(octanoyl) transferase: lipB (I6G31_04620).
2) [Lipoyl-carrier protein E2]-N6-octanoyl-L-lysine <=> Enzyme N6-(dihydrolipoyl)lysine. [Lipoyl-carrier protein E2]-N6-octanoyl-L-lysine + [Fe-S] cluster scaffold protein carrying a [4Fe-4S]2+ cluster + 2 S-Adenosyl-L-methionine + 2 Reduced [2Fe-2S] ferredoxin + 8 H+ <=> Enzyme N6-(dihydrolipoyl)lysine + [Fe-S] cluster scaffold protein + 2 Hydrogen sulfide + 4 Fe2+ + 2 L-Methionine + 2 5'-Deoxyadenosine + 2 Oxidized [2Fe-2S] ferredoxin (R12423, EC 2.8.1.8). Catalysed by lipoyl synthase: lipA (I6G31_04625).
3) From the substrate of step 1: Octanoyl-[acp] <=> [Glycine cleavage system H]-N6-octanoyl-L-lysine. Octanoyl-[acp] + Glycine cleavage system H <=> [Glycine cleavage system H]-N6-octanoyl-L-lysine + Acyl-carrier protein (R12428, EC 2.3.1.181). Catalysed by lipoyl(octanoyl) transferase: lipB.
4) [Glycine cleavage system H]-N6-octanoyl-L-lysine <=> Dihydrolipoylprotein. [Glycine cleavage system H]-N6-octanoyl-L-lysine + [Fe-S] cluster scaffold protein carrying a [4Fe-4S]2+ cluster + 2 S-Adenosyl-L-methionine + 2 Reduced [2Fe-2S] ferredoxin + 8 H+ <=> Dihydrolipoylprotein + [Fe-S] cluster scaffold protein + 2 Hydrogen sulfide + 4 Fe2+ + 2 L-Methionine + 2 5'-Deoxyadenosine + 2 Oxidized [2Fe-2S] ferredoxin (R12424, EC 2.8.1.8). Catalysed by lipoyl synthase: lipA.

dTDP-D-Fuc4NAc biosynthesis, Glc-1P => dTDP-D-Fuc4NAc (module M01025, complete in this genome)
1) D-Glucose 1-phosphate <=> dTDP-glucose. dTTP + D-Glucose 1-phosphate <=> Diphosphate + dTDP-glucose (R02328, EC 2.7.7.24). Catalysed by glucose-1-phosphate thymidylyltransferase: rfbA (I6G31_08390).
2) dTDP-glucose <=> dTDP-4-oxo-6-deoxy-D-glucose. dTDP-glucose <=> dTDP-4-oxo-6-deoxy-D-glucose + H2O (R06513, EC 4.2.1.46). Catalysed by dTDP-glucose 4,6-dehydratase: rffG (I6G31_08395).
3) dTDP-4-oxo-6-deoxy-D-glucose <=> dTDP-4-amino-4,6-dideoxy-D-galactose. dTDP-4-amino-4,6-dideoxy-D-galactose + 2-Oxoglutarate <=> dTDP-4-oxo-6-deoxy-D-glucose + L-Glutamate (R04438, EC 2.6.1.59). Catalysed by dTDP-4-amino-4,6-dideoxygalactose transaminase: rffA (I6G31_08380).
4) dTDP-4-amino-4,6-dideoxy-D-galactose <=> dTDP-4-acetamido-4,6-dideoxy-alpha-D-galactose. Acetyl-CoA + dTDP-4-amino-4,6-dideoxy-D-galactose <=> CoA + dTDP-4-acetamido-4,6-dideoxy-alpha-D-galactose (R10142, EC 2.3.1.210). Catalysed by dTDP-4-amino-4,6-dideoxy-D-galactose acyltransferase: rffC (I6G31_08385).

Serine biosynthesis, glycerate-3P => serine (module M00020, complete in this genome)
1) 3-Phospho-D-glycerate <=> 3-Phosphonooxypyruvate. 3-Phospho-D-glycerate + NAD+ <=> 3-Phosphonooxypyruvate + NADH + H+ (R01513, EC 1.1.1.95). Catalysed by D-3-phosphoglycerate dehydrogenase / 2-oxoglutarate reductase: serA (I6G31_14535).
2) 3-Phosphonooxypyruvate <=> O-Phospho-L-serine. O-Phospho-L-serine + 2-Oxoglutarate <=> 3-Phosphonooxypyruvate + L-Glutamate (R04173, EC 2.6.1.52). Catalysed by phosphoserine aminotransferase: serC.
3) O-Phospho-L-serine <=> L-Serine. O-Phospho-L-serine + H2O <=> L-Serine + Orthophosphate (R00582, EC 3.1.3.3). Catalysed by phosphoserine phosphatase: serB (I6G31_12155).

Phenylalanine biosynthesis, chorismate => phenylpyruvate => phenylalanine (module M00024, complete in this genome)
1) Chorismate <=> Prephenate (R01715, EC 5.4.99.5). Catalysed by chorismate mutase / prephenate dehydratase: pheA (I6G31_04805); chorismate mutase / prephenate dehydrogenase: tyrA (I6G31_04815).
2) Prephenate <=> Phenylpyruvate. Prephenate <=> Phenylpyruvate + H2O + CO2 (R01373, EC 4.2.1.51). Catalysed by chorismate mutase / prephenate dehydratase: pheA.
3) Phenylpyruvate <=> L-Phenylalanine. L-Phenylalanine + 2-Oxoglutarate <=> Phenylpyruvate + L-Glutamate (R00694, EC 2.6.1.1, 2.6.1.57, 2.6.1.9). Catalysed by aspartate aminotransferase: I6G31_03365; histidinol-phosphate aminotransferase: hisC, I6G31_17560; aromatic-amino-acid transaminase: I6G31_11405.

Tyrosine biosynthesis, chorismate => HPP => tyrosine (module M00025, complete in this genome)
1) Chorismate <=> Prephenate. Reaction R01715 (pheA, tyrA), as in step 1 of module M00024.
2) Prephenate <=> 3-(4-Hydroxyphenyl)pyruvate. Prephenate + NAD+ <=> 3-(4-Hydroxyphenyl)pyruvate + CO2 + NADH + H+ (R01728, EC 1.3.1.12). Catalysed by chorismate mutase / prephenate dehydrogenase: tyrA.
3) 3-(4-Hydroxyphenyl)pyruvate <=> L-Tyrosine. L-Tyrosine + 2-Oxoglutarate <=> 3-(4-Hydroxyphenyl)pyruvate + L-Glutamate (R00734, EC 2.6.1.1, 2.6.1.57, 2.6.1.9). Catalysed by aspartate aminotransferase: I6G31_03365; histidinol-phosphate aminotransferase: hisC, I6G31_17560; aromatic-amino-acid transaminase: I6G31_11405.

Proline biosynthesis, glutamate => proline (module M00015, complete in this genome)
1) L-Glutamate <=> L-Glutamyl 5-phosphate. ATP + L-Glutamate <=> ADP + L-Glutamyl 5-phosphate (R00239, EC 2.7.2.11). Catalysed by glutamate 5-kinase: proB (I6G31_04935).
2) L-Glutamyl 5-phosphate <=> L-Glutamate 5-semialdehyde. L-Glutamate 5-semialdehyde + Orthophosphate + NADP+ <=> L-Glutamyl 5-phosphate + NADPH + H+ (R03313, EC 1.2.1.41). Catalysed by glutamate-5-semialdehyde dehydrogenase: I6G31_04930.
3) L-Glutamate 5-semialdehyde <=> (S)-1-Pyrroline-5-carboxylate. L-Glutamate 5-semialdehyde <=> (S)-1-Pyrroline-5-carboxylate + H2O (R03314). Non-enzymatic.
4) (S)-1-Pyrroline-5-carboxylate <=> L-Proline. L-Proline + NADP+ <=> (S)-1-Pyrroline-5-carboxylate + NADPH + H+ (R01251, EC 1.5.1.2). Catalysed by pyrroline-5-carboxylate reductase: I6G31_05100.

Betaine biosynthesis, choline => betaine (module M00555, complete in this genome)
1) Choline <=> Betaine aldehyde. Choline + Acceptor <=> Betaine aldehyde + Reduced acceptor (R01025, EC 1.1.99.1). Catalysed by choline dehydrogenase: betA (I6G31_17580).
2) Betaine aldehyde <=> Betaine. Betaine aldehyde + NAD+ + H2O <=> Betaine + NADH + 2 H+ (R02565, EC 1.2.1.8). Catalysed by betaine-aldehyde dehydrogenase: betB (I6G31_17575). Alternatively: Betaine aldehyde + NADP+ + H2O <=> Betaine + NADPH + 2 H+ (R02566, EC 1.2.1.8). Catalysed by betaine-aldehyde dehydrogenase: betB.

Phosphatidylethanolamine (PE) biosynthesis, PA => PS => PE (module M00093, complete in this genome)
1) Phosphatidate <=> CDP-diacylglycerol. CTP + Phosphatidate <=> Diphosphate + CDP-diacylglycerol (R01799, EC 2.7.7.41). Catalysed by phosphatidate cytidylyltransferase: cdsA (I6G31_12950), I6G31_13430.
2) CDP-diacylglycerol <=> Phosphatidylserine. CDP-diacylglycerol + L-Serine <=> CMP + Phosphatidylserine (R01800, EC 2.7.8.8). Catalysed by CDP-diacylglycerol---serine O-phosphatidyltransferase: pssA (I6G31_04745).
3) Phosphatidylserine <=> Phosphatidylethanolamine. Phosphatidylserine <=> Phosphatidylethanolamine + CO2 (R02055, EC 4.1.1.65). Catalysed by phosphatidylserine decarboxylase: psd (I6G31_08205).

Arginine biosynthesis, ornithine => arginine (module M00844, complete in this genome)
1) Carbamoyl phosphate + L-Ornithine <=> L-Citrulline. Carbamoyl phosphate + L-Ornithine <=> Orthophosphate + L-Citrulline (R01398, EC 2.1.3.3). Catalysed by ornithine carbamoyltransferase: argF (I6G31_07505), argF (I6G31_07715).
2) L-Citrulline + L-Aspartate <=> N-(L-Arginino)succinate. ATP + L-Citrulline + L-Aspartate <=> AMP + Diphosphate + N-(L-Arginino)succinate (R01954, EC 6.3.4.5). Catalysed by argininosuccinate synthase: I6G31_09150.
3) N-(L-Arginino)succinate <=> L-Arginine + Fumarate. N-(L-Arginino)succinate <=> Fumarate + L-Arginine (R01086, EC 4.3.2.1). Catalysed by argininosuccinate lyase: argH (I6G31_09145).

Cysteine biosynthesis, serine => cysteine (module M00021, complete in this genome)
1) L-Serine <=> O-Acetyl-L-serine. L-Serine + Acetyl-CoA <=> O-Acetyl-L-serine + CoA (R00586, EC 2.3.1.30). Catalysed by serine O-acetyltransferase: I6G31_09385, cysE (I6G31_09390).
2) O-Acetyl-L-serine + Hydrogen sulfide <=> L-Cysteine. O-Acetyl-L-serine + Hydrogen sulfide <=> L-Cysteine + Acetate (R00897, EC 2.5.1.47). Catalysed by cysteine synthase: cysK (I6G31_15295).

C10-C20 isoprenoid biosynthesis, bacteria (module M00364, complete in this genome)
1) Dimethylallyl diphosphate + Isopentenyl diphosphate <=> Geranyl diphosphate. Dimethylallyl diphosphate + Isopentenyl diphosphate <=> Diphosphate + Geranyl diphosphate (R01658, EC 2.5.1.1). Catalysed by farnesyl diphosphate synthase: ispA (I6G31_06050).
2) Geranyl diphosphate + Isopentenyl diphosphate <=> trans,trans-Farnesyl diphosphate. Geranyl diphosphate + Isopentenyl diphosphate <=> Diphosphate + trans,trans-Farnesyl diphosphate (R02003, EC 2.5.1.10). Catalysed by farnesyl diphosphate synthase: ispA.
3) trans,trans-Farnesyl diphosphate + Isopentenyl diphosphate <=> Geranylgeranyl diphosphate. Reaction R02061.

Glutathione biosynthesis, glutamate => glutathione (module M00118, complete in this genome)
1) L-Glutamate <=> gamma-L-Glutamyl-L-cysteine. ATP + L-Glutamate + L-Cysteine <=> ADP + Orthophosphate + gamma-L-Glutamyl-L-cysteine (R00894, EC 6.3.2.2). Catalysed by glutamate---cysteine ligase: I6G31_04865.
2) gamma-L-Glutamyl-L-cysteine <=> Glutathione. ATP + gamma-L-Glutamyl-L-cysteine + Glycine <=> ADP + Orthophosphate + Glutathione (R00497, EC 6.3.2.3). Catalysed by glutathione synthase: gshB (I6G31_05075).

Phosphate acetyltransferase-acetate kinase pathway, acetyl-CoA => acetate (module M00579, complete in this genome)
1) Acetyl-CoA <=> Acetyl phosphate. Acetyl-CoA + Orthophosphate <=> CoA + Acetyl phosphate (R00230, EC 2.3.1.8). Catalysed by phosphate acetyltransferase: pta (I6G31_16005); putative phosphotransacetylase: I6G31_11565.
2) Acetyl phosphate <=> Acetate. ATP + Acetate <=> ADP + Acetyl phosphate (R00315, EC 2.7.2.1). Catalysed by acetate kinase: ackA (I6G31_16010).

Proline degradation, proline => glutamate (module M00970, complete in this genome)
1) L-Proline <=> (S)-1-Pyrroline-5-carboxylate. L-Proline + Quinone <=> (S)-1-Pyrroline-5-carboxylate + Hydroquinone (R01253, EC 1.5.5.2). Catalysed by RHH-type transcriptional regulator, proline utilization regulon repressor / proline dehydrogenase / delta 1-pyrroline-5-carboxylate dehydrogenase: putA (I6G31_16720).
2) (S)-1-Pyrroline-5-carboxylate <=> L-Glutamate 5-semialdehyde. L-Glutamate 5-semialdehyde <=> (S)-1-Pyrroline-5-carboxylate + H2O (R03314). Non-enzymatic.
3) L-Glutamate 5-semialdehyde <=> L-Glutamate. L-Glutamate 5-semialdehyde + NADP+ + H2O <=> L-Glutamate + NADPH + H+ (R13148, EC 1.2.1.88). Catalysed by RHH-type transcriptional regulator, proline utilization regulon repressor / proline dehydrogenase / delta 1-pyrroline-5-carboxylate dehydrogenase: putA.

UDP-ManNAcA biosynthesis, UDP-GlcNAc => UDP-ManNAcA (module M01014, complete in this genome)
1) UDP-N-acetyl-alpha-D-glucosamine <=> UDP-N-acetyl-D-mannosamine (R00420, EC 5.1.3.14). Catalysed by UDP-N-acetylglucosamine 2-epimerase (non-hydrolysing): wecB (I6G31_08405).
2) UDP-N-acetyl-D-mannosamine <=> UDP-N-acetyl-D-mannosaminouronate. UDP-N-acetyl-D-mannosamine + 2 NAD+ + H2O <=> UDP-N-acetyl-D-mannosaminouronate + 2 NADH + 2 H+ (R03317, EC 1.1.1.336). Catalysed by UDP-N-acetyl-D-mannosaminuronic acid dehydrogenase: wecC (I6G31_08400).

Reductive pentose phosphate cycle (Calvin cycle) (module M00165, partly present)
1) CO2 + D-Ribulose 1,5-bisphosphate <=> 3-Phospho-D-glycerate. Reaction R00024.
2) 3-Phospho-D-glycerate <=> 3-Phospho-D-glyceroyl phosphate. Reaction R01512 (pgk), as in step 4 of module M00003.
3) 3-Phospho-D-glyceroyl phosphate <=> D-Glyceraldehyde 3-phosphate. Reaction R01061 (gapA), as in step 5 of module M00003.
4) D-Glyceraldehyde 3-phosphate <=> Glycerone phosphate. Reaction R01015 (tpiA), as in step 6 of module M00003.
5) D-Glyceraldehyde 3-phosphate + Glycerone phosphate <=> D-Fructose 1,6-bisphosphate. Reaction R01068 (fbaA, fbaB), as in step 7 of module M00003.
6) D-Fructose 1,6-bisphosphate <=> D-Fructose 6-phosphate. Reaction R00762 (glpX, fbp), as in step 8 of module M00003.
7) D-Fructose 6-phosphate + D-Glyceraldehyde 3-phosphate <=> D-Erythrose 4-phosphate + D-Xylulose 5-phosphate. Reaction R01067 (tkt), as in step 8 of module M00004.
8) D-Erythrose 4-phosphate + Glycerone phosphate <=> Sedoheptulose 1,7-bisphosphate. Sedoheptulose 1,7-bisphosphate <=> Glycerone phosphate + D-Erythrose 4-phosphate (R01829, EC 4.1.2.13). Catalysed by fructose-bisphosphate aldolase, class II: fbaA; fructose-bisphosphate aldolase, class I: fbaB.
9) From the product of step 7: D-Erythrose 4-phosphate + D-Fructose 6-phosphate <=> Sedoheptulose 7-phosphate + D-Glyceraldehyde 3-phosphate. Reaction R08575 (tal), as in step 7 of module M00004.
10) From the product of step 8: Sedoheptulose 1,7-bisphosphate <=> Sedoheptulose 7-phosphate. Reaction R01845.
11) Sedoheptulose 7-phosphate + D-Glyceraldehyde 3-phosphate <=> D-Ribose 5-phosphate + D-Xylulose 5-phosphate. Reaction R01641 (tkt), as in step 6 of module M00004.
12) D-Ribose 5-phosphate <=> D-Ribulose 5-phosphate. Reaction R01056 (rpiA, I6G31_12045), as in step 5 of module M00004.
13) From the product of step 11: D-Xylulose 5-phosphate <=> D-Ribulose 5-phosphate. Reaction R01529 (I6G31_10015), as in step 4 of module M00004.
14) D-Ribulose 5-phosphate <=> D-Ribulose 1,5-bisphosphate. ATP + D-Ribulose 5-phosphate <=> ADP + D-Ribulose 1,5-bisphosphate (R01523, EC 2.7.1.19). Catalysed by phosphoribulokinase: I6G31_11010.

Glycolysis (Embden-Meyerhof pathway), glucose => pyruvate (module M00001, partly present)
1) alpha-D-Glucose <=> alpha-D-Glucose 6-phosphate. Reaction R01786 or R02189 or R09085.
2) alpha-D-Glucose 6-phosphate <=> D-Fructose 6-phosphate. Reaction R13199 (pgi), as in step 9 of module M00004.
3) D-Fructose 6-phosphate <=> D-Fructose 1,6-bisphosphate. ATP + D-Fructose 6-phosphate <=> ADP + D-Fructose 1,6-bisphosphate (R00756, EC 2.7.1.11). Catalysed by 6-phosphofructokinase 1: pfkA (I6G31_09325).
4) D-Fructose 1,6-bisphosphate <=> Glycerone phosphate + D-Glyceraldehyde 3-phosphate. Reaction R01068 (fbaA, fbaB), as in step 7 of module M00003.
5) Glycerone phosphate <=> D-Glyceraldehyde 3-phosphate. Reaction R01015 (tpiA), as in step 6 of module M00003.
6) D-Glyceraldehyde 3-phosphate <=> 3-Phospho-D-glyceroyl phosphate. Reaction R01061 (gapA), as in step 5 of module M00003.
7) 3-Phospho-D-glyceroyl phosphate <=> 3-Phospho-D-glycerate. Reaction R01512 (pgk), as in step 4 of module M00003.
8) 3-Phospho-D-glycerate <=> 2-Phospho-D-glycerate. Reaction R01518 (gpmA, gpmB), as in step 3 of module M00003.
9) 2-Phospho-D-glycerate <=> Phosphoenolpyruvate. Reaction R00658 (eno), as in step 2 of module M00003.
10) Phosphoenolpyruvate <=> Pyruvate. ATP + Pyruvate <=> ADP + Phosphoenolpyruvate (R00200, EC 2.7.1.40). Catalysed by pyruvate kinase: pyk (I6G31_00380), pykF (I6G31_01700), pyk (I6G31_12300).

Reductive citrate cycle (Arnon-Buchanan cycle) (module M00173, partly present)
1) Acetyl-CoA <=> Pyruvate. Reaction R01196 or R10866.
2) Pyruvate <=> Phosphoenolpyruvate. ATP + Pyruvate + H2O <=> AMP + Phosphoenolpyruvate + Orthophosphate (R00199, EC 2.7.9.2). Catalysed by pyruvate, water dikinase: ppsA (I6G31_01775).
3) Phosphoenolpyruvate <=> Oxaloacetate. Orthophosphate + Oxaloacetate <=> H2O + Phosphoenolpyruvate + CO2 (R00345, EC 4.1.1.31). Catalysed by phosphoenolpyruvate carboxylase: ppc (I6G31_09205).
4) Oxaloacetate <=> (S)-Malate. Reaction R00342 (mdh), as in step 10 of module M00009.
5) (S)-Malate <=> Fumarate. Reaction R01082 (fumC), as in step 9 of module M00009.
6) Fumarate <=> Succinate. Reaction R02164 (sdhA, I6G31_04300, sdhC, sdhD, frdA, I6G31_07155, frdC, frdD), as in step 8 of module M00009.
7) Succinate <=> Succinyl-CoA. Reaction R00405 (sucD, sucC), as in step 7 of module M00009.
8) Succinyl-CoA <=> 2-Oxoglutarate. Reaction R01197.
9) 2-Oxoglutarate <=> Isocitrate. Reaction R00267 (icd), as in step 3 of module M00009.
10) Isocitrate <=> cis-Aconitate. Reaction R01900 (acnB, acnA), as in step 2 of module M00009.
11) cis-Aconitate <=> Citrate. Reaction R01325 (acnB, acnA), as in step 2 of module M00009.
12) Citrate <=> (3S)-Citryl-CoA. Reaction R01322.
13) (3S)-Citryl-CoA <=> Oxaloacetate + Acetyl-CoA. Reaction R00354.

De novo pyrimidine biosynthesis, glutamine (+ PRPP) => UMP (module M00051, partly present)
1) L-Glutamine <=> Carbamoyl phosphate. 2 ATP + L-Glutamine + HCO3- + H2O <=> 2 ADP + Orthophosphate + L-Glutamate + Carbamoyl phosphate (R00575, EC 6.3.5.5). Catalysed by carbamoyl-phosphate synthase large subunit: carB (I6G31_06365); carbamoyl-phosphate synthase small subunit: carA (I6G31_06370).
2) Carbamoyl phosphate <=> N-Carbamoyl-L-aspartate. Carbamoyl phosphate + L-Aspartate <=> Orthophosphate + N-Carbamoyl-L-aspartate (R01397, EC 2.1.3.2). Catalysed by aspartate carbamoyltransferase catalytic subunit: pyrB (I6G31_07725).
3) N-Carbamoyl-L-aspartate <=> (S)-Dihydroorotate. (S)-Dihydroorotate + H2O <=> N-Carbamoyl-L-aspartate (R01993, EC 3.5.2.3). Catalysed by dihydroorotase: pyrC (I6G31_16385).
4) (S)-Dihydroorotate <=> Orotate. (S)-Dihydroorotate + Quinone <=> Orotate + Hydroquinone (R01868, EC 1.3.5.2). Catalysed by dihydroorotate dehydrogenase: pyrD (I6G31_03340).
5) Orotate + 5-Phospho-alpha-D-ribose 1-diphosphate <=> Orotidine 5'-phosphate. Orotidine 5'-phosphate + Diphosphate <=> Orotate + 5-Phospho-alpha-D-ribose 1-diphosphate (R01870, EC 2.4.2.10). Catalysed by orotate phosphoribosyltransferase: pyrE (I6G31_09550).
6) Orotidine 5'-phosphate <=> UMP. Orotidine 5'-phosphate <=> UMP + CO2 (R00965, EC 4.1.1.23). Catalysed by orotidine-5'-phosphate decarboxylase: pyrF (I6G31_01275).

Methylcitrate cycle (module M00982, partly present)
1) Oxaloacetate + Propanoyl-CoA <=> 2-Methylcitrate. Reaction R00931.
2) 2-Methylcitrate <=> 2-Methyl-trans-aconitate. Reaction R11263.
3) 2-Methyl-trans-aconitate <=> (Z)-But-2-ene-1,2,3-tricarboxylate. Reaction R11264.
4) (Z)-But-2-ene-1,2,3-tricarboxylate <=> (2S,3R)-3-Hydroxybutane-1,2,3-tricarboxylate. (2S,3R)-3-Hydroxybutane-1,2,3-tricarboxylate <=> (Z)-But-2-ene-1,2,3-tricarboxylate + H2O (R04425, EC 4.2.1.99). Catalysed by aconitate hydratase 2 / 2-methylisocitrate dehydratase: acnB; aconitate hydratase A / 2-methylisocitrate dehydratase: acnA.
5) (2S,3R)-3-Hydroxybutane-1,2,3-tricarboxylate <=> Succinate. (2S,3R)-3-Hydroxybutane-1,2,3-tricarboxylate <=> Pyruvate + Succinate (R00409, EC 4.1.3.30). Catalysed by isocitrate/methylisocitrate lyase: aceA.
